One subsystem of Lactobacillus gasseri SV-16A-US (Tjmoutinho/Lactobacillus), a genome-scale metabolic model of Lactobacillus gasseri: 41 reactions and 35 genes.
The model file names no subsystems; reactions are grouped by the subsystem or pathway that their identifiers have in BiGG, VMH, KEGG or MetaCyc, so a group may be only a fragment of its pathway.

1. ATP:CMP phosphotransferase, EC 2.7.4.14, 2.7.4.25
   ATP + CMP + H+ <=> ADP + CDP  (cytosol)
   Genes: 575604_._3_._peg_._327

2. 2'-Deoxycytidine diphosphate:oxidized-thioredoxin 2'-oxidoreductase, EC 1.17.4.1
   CDP + trdrd => H2O + dCDP + trdox  (cytosol)
   Genes: (575604_._3_._peg_._1746 or 575604_._3_._peg_._1930) and 575604_._3_._peg_._1929 and 575604_._3_._peg_._1931

3. ATP:dCMP phosphotransferase, EC 2.7.4.14, 2.7.4.25
   ATP + H+ + dCMP <=> ADP + dCDP  (cytosol)
   Genes: 575604_._3_._peg_._327

4. NADPH:oxidized-thioredoxin oxidoreductase, EC 1.6.4.5, 1.8.1.9
   NADPH + H+ + trdox <=> NADP + trdrd  (cytosol)
   Genes: 575604_._3_._peg_._1087 or 575604_._3_._peg_._828

5. 2'-Deoxyuridine 5'-triphosphate:oxydized-thioredoxin 2'-oxidoreductase, EC 1.17.4.2
   CTP + trdrd => H2O + dCTP + trdox  (cytosol)
   Genes: 575604_._3_._peg_._1412

6. 2'-Deoxyuridine 5'-triphosphate:oxydized-thioredoxin 2'-oxidoreductase, EC 1.17.4.2
   UTP + trdrd => H2O + dUTP + trdox  (cytosol)
   Genes: 575604_._3_._peg_._1412

7. dUTP nucleotidohydrolase, EC 3.6.1.19, 3.6.1.23
   H2O + dUTP => PPi + 2 H+ + dUMP  (cytosol)
   Genes: 575604_._3_._peg_._1210

8. ATP:deoxyuridine 5'-phosphotransferase, EC 2.7.1.21
   ATP + Deoxyuridine <=> ADP + H+ + dUMP  (cytosol)
   Genes: 575604_._3_._peg_._695

9. ATP:dUMP phosphotransferase, EC 2.7.4.4, 2.7.4.9
   ATP + H+ + dUMP <=> ADP + dUDP  (cytosol)
   Genes: 575604_._3_._peg_._196

10. 2'-Deoxyuridine 5'-monophosphate phosphohydrolase, EC 3.1.3.5
   H2O + dUMP => Phosphate + Deoxyuridine  (cytosol)
   Genes: 575604_._3_._peg_._512

11. 5,10-Methylenetetrahydrofolate:dUMP C-methyltransferase, EC 2.1.1.45
   5-10-Methylenetetrahydrofolate + dUMP => dTMP + Dihydrofolate  (cytosol)
   Genes: 575604_._3_._peg_._268

12. Thymidylate 5'-phosphohydrolase, EC 3.1.3.35, 3.1.3.5
   H2O + dTMP => Phosphate + Thymidine  (cytosol)
   Genes: 575604_._3_._peg_._512

13. ATP:thymidine 5'-phosphotransferase, EC 2.7.1.21
   ATP + Thymidine <=> ADP + H+ + dTMP  (cytosol)
   Genes: 575604_._3_._peg_._695

14. ATP:dTMP phosphotransferase, EC 2.7.4.12, 2.7.4.13, 2.7.4.9
   ATP + H+ + dTMP <=> ADP + dTDP  (cytosol)
   Genes: 575604_._3_._peg_._1164

15. 2'-Deoxyuridine 5'-diphosphate:oxidized-thioredoxin 2'-oxidoreductase, EC 1.17.4.1
   UDP + trdrd => H2O + dUDP + trdox  (cytosol)
   Genes: (575604_._3_._peg_._1746 or 575604_._3_._peg_._1930) and 575604_._3_._peg_._1929 and 575604_._3_._peg_._1931

16. 2'-Deoxycytidine 5'-monophosphate phosphohydrolase, EC 3.1.3.-, 3.1.3.5
   H2O + dCMP => Phosphate + Deoxycytidine  (cytosol)
   Genes: 575604_._3_._peg_._512

17. Deoxycytidine aminohydrolase, EC 3.5.4.14, 3.5.4.5
   H2O + H+ + Deoxycytidine => NH3 + Deoxyuridine  (cytosol)
   Genes: 575604_._3_._peg_._189

18. dCMP aminohydrolase, EC 3.5.4.12
   H2O + H+ + dCMP => NH3 + dUMP  (cytosol)
   Genes: 575604_._3_._peg_._1349

19. Orotidine-5'-phosphate:diphosphate phospho-alpha-D-ribosyl-transferase, EC 2.4.2.10
   PRPP + Orotate => PPi + H+ + Orotidylic acid  (cytosol)
   Genes: 575604_._3_._peg_._539

20. orotidine-5'-phosphate carboxy-lyase (UMP-forming), EC 4.1.1.23
   H+ + Orotidylic acid => CO2 + UMP  (cytosol)
   Genes: 575604_._3_._peg_._538

21. Uridine 5'-monophosphate phosphohydrolase, EC 3.1.3.5
   H2O + UMP => Phosphate + Uridine  (cytosol)
   Genes: 575604_._3_._peg_._512

22. Uridine:phosphate alpha-D-ribosyltransferase, EC 2.4.2.2, 2.4.2.3
   Phosphate + Uridine <=> Uracil + Ribose 1-phosphate  (cytosol)
   Genes: 575604_._3_._peg_._484

23. uracil hydro-lyase (adding D-ribose 5-phosphate;pseudouridine-5'-phosphate-forming), EC 3.2.-.-, 4.2.1.70
   Uracil + ribose-5-phosphate => H2O + Pseudouridine 5'-phosphate  (cytosol)
   Genes: 575604_._3_._peg_._324 and 575604_._3_._peg_._455 and 575604_._3_._peg_._668

24. UMP:diphosphate phospho-alpha-D-ribosyltransferase, EC 2.4.2.9
   Uracil + PRPP => PPi + H+ + UMP  (cytosol)
   Genes: (575604_._3_._peg_._531 or 575604_._3_._peg_._536) and 575604_._3_._peg_._691

25. GTP:uridine 5'-phosphotransferase, EC 2.7.1.48
   GTP + Uridine <=> GDP + H+ + UMP  (cytosol)
   Genes: 575604_._3_._peg_._85

26. ATP:UMP phosphotransferase, EC 2.7.4.14, 2.7.4.22, 2.7.4.4
   ATP + H+ + UMP <=> ADP + UDP  (cytosol)
   Genes: 575604_._3_._peg_._1233 or 575604_._3_._peg_._196

27. ATP:uridine 5'-phosphotransferase, EC 2.7.1.48
   ATP + Uridine <=> ADP + H+ + UMP  (cytosol)
   Genes: 575604_._3_._peg_._85

28. ITP:uridine 5'-phosphotransferase, EC 2.7.1.48
   ITP + Uridine <=> H+ + IDP + UMP  (cytosol)
   Genes: 575604_._3_._peg_._85

29. ITP:cytidine 5'-phosphotransferase, EC 2.7.1.48
   ITP + Cytidine <=> CMP + H+ + IDP  (cytosol)
   Genes: 575604_._3_._peg_._327

30. (S)-Dihydroorotate amidohydrolase, EC 3.5.2.3
   H2O + S-Dihydroorotate <=> H+ + N-Carbamoyl-L-aspartate  (cytosol)
   Genes: 575604_._3_._peg_._534

31. 2',3'-Cyclic CMP 3'-nucleotidohydrolase, EC 3.1.4.16
   H2O + 2',3'-Cyclic CMP => H+ + 3'-CMP  (cytosol)
   Genes: 575604_._3_._peg_._314

32. Cytidine-5'-monophosphate phosphohydrolase, EC 3.1.3.5, 3.1.3.91
   H2O + CMP => Phosphate + Cytidine  (cytosol)
   Genes: 575604_._3_._peg_._512

33. GTP:cytidine 5'-phosphotransferase, EC 2.7.1.-, 2.7.1.48
   GTP + Cytidine <=> GDP + CMP + H+  (cytosol)
   Genes: 575604_._3_._peg_._85

34. ATP:cytidine 5'-phosphotransferase, EC 2.7.1.-, 2.7.1.213, 2.7.1.48
   ATP + Cytidine <=> ADP + CMP + H+  (cytosol)
   Genes: 575604_._3_._peg_._85

35. UTP:cytidine 5'-phosphotransferase, EC 2.7.1.48
   UTP + Cytidine <=> UDP + CMP + H+  (cytosol)
   Genes: 575604_._3_._peg_._85

36. Cytidine aminohydrolase, EC 3.5.4.5
   H2O + H+ + Cytidine => NH3 + Uridine  (cytosol)
   Genes: 575604_._3_._peg_._189

37. 2',3'-Cyclic UMP 3'-nucleotidohydrolase, EC 3.1.4.16
   H2O + 2',3'-Cyclic UMP => H+ + 3'-UMP  (cytosol)
   Genes: 575604_._3_._peg_._314

38. UTP:L-glutamine amido-ligase (ADP-forming), EC 6.3.4.2
   H2O + ATP + L-Glutamine + UTP => ADP + Phosphate + L-Glutamate + CTP + 2 H+  (cytosol)
   Genes: 575604_._3_._peg_._1325

39. UTP:ammonia ligase(ADP-forming), EC 6.3.4.2
   ATP + NH3 + UTP <=> ADP + Phosphate + CTP + 2 H+  (cytosol)
   Genes: 575604_._3_._peg_._1325

40. hydrogen-carbonate:L-glutamine amido-ligase (ADP-forming, carbamate-phosphorylating), EC 6.3.5.5
   H2O + 2 ATP + L-Glutamine + H2CO3 => 2 ADP + Phosphate + L-Glutamate + 2 H+ + Carbamoylphosphate  (cytosol)
   Genes: (575604_._3_._peg_._453 or 575604_._3_._peg_._532) and (575604_._3_._peg_._454 or 575604_._3_._peg_._533)

41. Carbamoyl-phosphate:L-aspartate carbamoyltransferase, EC 2.1.3.2
   L-Aspartate + Carbamoylphosphate => Phosphate + H+ + N-Carbamoyl-L-aspartate  (cytosol)
   Genes: 575604_._3_._peg_._535

Subsystem: Pyrimidine metabolism